Cardiolipin Biosynthesis CL(12:0/i-12:0/18:2(9Z,11Z)/a-21:0) (SMP0267162)

Organism: Mus musculus
Category: Metabolite Pathway / Metabolic

Summary
Cardiolipin (CL) is an important component of the inner mitochondrial membrane where it constitutes about 20% of the total lipid composition. It is essential for the optimal function of numerous enzymes that are involved in mitochondrial energy metabolism (Wikipedia). Cardiolipin biosynthesis occurs mainly in the mitochondria, but there also exists an alternative synthesis route for CDP-diacylglycerol that takes place in the endoplasmic reticulum. This second route may supplement this pathway. All membrane-localized enzymes are coloured dark green in the image. First, dihydroxyacetone phosphate (or glycerone phosphate) from glycolysis is used by the cytosolic enzyme glycerol-3-phosphate dehydrogenase [NAD(+)] to synthesize sn-glycerol 3-phosphate. Second, the mitochondrial outer membrane enzyme glycerol-3-phosphate acyltransferase esterifies an acyl-group to the sn-1 position of sn-glycerol 3-phosphate to form 1-acyl-sn-glycerol 3-phosphate (lysophosphatidic acid or LPA). Third, the enzyme 1-acyl-sn-glycerol-3-phosphate acyltransferase converts LPA into phosphatidic acid (PA or 1,2-diacyl-sn-glycerol 3-phosphate) by esterifying an acyl-group to the sn-2 position of the glycerol backbone. PA is then transferred to the inner mitochondrial membrane to continue cardiolipin synthesis. Fourth, magnesium-dependent phosphatidate cytidylyltransferase catalyzes the conversion of PA into CDP-diacylglycerol. Fifth, CDP-diacylglycerol--glycerol-3-phosphate 3-phosphatidyltransferase synthesizes phosphatidylglycerophosphate (PGP). Sixth, phosphatidylglycerophosphatase and protein-tyrosine phosphatase dephosphorylates PGP to form phosphatidylglycerol (PG). Last, cardiolipin synthase catalyzes the synthesis of cardiolipin by transferring a phosphatidyl group from a second CDP-diacylglycerol to PG. It requires a divalent metal cation cofactor.

Proteins
Glycerol-3-phosphate dehydrogenase [NAD(+)], cytoplasmic (Gpd1, P13707); Glycerol-3-phosphate dehydrogenase [NAD(+)], cytoplasmic (Gpd1, Q5DTS5); 1-Acyl-sn-glycerol-3-phosphate acyltransferase epsilon (Agpat5, Q9D1E8); 1-acyl-sn-glycerol-3-phosphate acyltransferase epsilon (Agpat5, Q8CGN6); Phosphatidate cytidylyltransferase 2 (Cds2, Q99L43); Phosphatidate cytidylyltransferase 2 (Cds2, Q6NSU1); CDP-diacylglycerol--glycerol-3-phosphate 3-phosphatidyltransferase, mitochondrial (Pgs1, Q8BHF7); CDP-diacylglycerol--glycerol-3-phosphate 3-phosphatidyltransferase, mitochondrial (Pgs1, Q8R4R7); Phosphatidylglycerophosphatase and protein-tyrosine phosphatase 1 (Ptpmt1, Q66GT5); Phosphatidylglycerophosphatase and protein-tyrosine phosphatase 1 (Ptpmt1, Q9D622); Glycerol-3-phosphate acyltransferase; Cardiolipin synthase

Genes in the diagram
Gpam, Crls1

Metabolites
CDP-DG(18:2(9Z,11Z)/a-21:0); Coenzyme A; Cytidine monophosphate; Cytidine triphosphate; Dihydroxyacetone phosphate; Glycerol 3-phosphate; Hydrogen Ion; Isododecanoyl-CoA; Lauroyl-CoA; LysoPA(12:0/0:0); NAD; NADH; PG(16:0/16:0); Phosphate; Pyrophosphate; Water

Reactions among these elements
1. Dihydroxyacetone phosphate + NADH => Glycerol 3-phosphate + NAD; enzyme: Glycerol-3-phosphate dehydrogenase [NAD(+)], cytoplasmic (Gpd1)
2. Lauroyl-CoA + Glycerol 3-phosphate => Coenzyme A + LysoPA(12:0/0:0); enzyme: Glycerol-3-phosphate acyltransferase (Gpam), glycerol-3-phosphate acyltransferase

References
PMID 3027100, PMID 3755721, PMID 3015943, PMID 1721057, PMID 16682971, PMID 16141072